Reactions with no subsystem in an organism or community that the file does not name (part 18 of 102)
Subsystem of gapseq_com (YunliEricHsieh/IMIC), a genome-scale metabolic model of an organism or community that the file does not name. It holds 28846 reactions and 7829 genes.

- MNXM3 + MNXM602 -> MNXM1 + MNXM40333 + MNXM1265 in the cytosol_3. MNXR104379_c3, encoded by HLX45_14455.
- MNXM3 + MNXM735686 -> MNXM1 + MNXM40333 + MNXM901 in the cytosol_3. MNXR146243_c3, encoded by (HLX45_00780 and (HLX45_01320 or HLX45_01400 or HLX45_01425 or HLX45_01700 or HLX45_02140 or HLX45_02800 or HLX45_03765 or HLX45_03845 or HLX45_03930 or HLX45_04325 or HLX45_04475 or HLX45_05355 or HLX45_05525 or HLX45_05745 or HLX45_05895 or HLX45_05900 or HLX45_06345 or HLX45_06465 or HLX45_06470 or HLX45_06600 or HLX45_06820 or HLX45_06825 or HLX45_07510 or HLX45_07520 or HLX45_07725 or HLX45_07730 or HLX45_08570 or HLX45_09640 or HLX45_09900 or HLX45_11800 or HLX45_11985 or HLX45_13045 or HLX45_13260 or HLX45_13765 or HLX45_14715 or HLX45_15110 or HLX45_15280 or HLX45_15510 or HLX45_15860) and HLX45_05855 and HLX45_06980 and HLX45_06985 and (HLX45_11530 or HLX45_11535) and HLX45_14625) or HLX45_04685.
- MNXM3 + MNXM548 -> MNXM1 + MNXM40333 + MNXM366 in the cytosol_3. MNXR103357_c3, encoded by HLX45_01400 or HLX45_02140 or HLX45_05525 or HLX45_06820 or HLX45_07510 or HLX45_13045 or HLX45_13260.
- MNXM3 + MNXM529 + MNXM741612 -> MNXM1 + MNXM9 + MNXM1446 + MNXM40333 in the cytosol_3. MNXR147821_c3, encoded by HLX45_01400 or HLX45_02140 or HLX45_05525 or HLX45_06820 or HLX45_07510 or HLX45_13045 or HLX45_13260.
- MNXM9 + MNXM6921 -> MNXM1103205 + MNXM1993 in the cytosol_3. MNXR111790_c3_r, encoded by HLX45_13265.
- MNXM9 + MNXM6122 -> MNXM1108138 + MNXM1993 in the cytosol_3. MNXR150189_c3_r, encoded by HLX45_01400 or HLX45_02140 or HLX45_06820 or HLX45_07510 or HLX45_13045 or HLX45_13260.
- MNXM732487 + MNXM1108138 -> MNXM9 + MNXM935 in the cytosol_3. MNXR146182_c3_r, encoded by HLX45_06060.
- MNXM9 + MNXM3288 -> MNXM101100 in the cytosol_3. MNXR137710_c3_r, encoded by HLX45_13940.
- MNXM101100 -> MNXM9 + MNXM3288 in the cytosol_3. MNXR137710_c3, encoded by HLX45_06065 or HLX45_10955.
- MNXM101100 -> MNXM11919 in the cytosol_3. MNXR137709_c3_r, encoded by HLX45_13940.
- MNXM11919 -> MNXM101100 in the cytosol_3. MNXR137709_c3, encoded by HLX45_14455.
- MNXM3 + MNXM727034 -> MNXM1 + MNXM40333 + MNXM373 in the cytosol_3. MNXR95885_c3, encoded by HLX45_03705 or HLX45_09435.
- MNXM3 + MNXM731755 -> MNXM1 + MNXM40333 + MNXM1104186 in the cytosol_3. MNXR166070_c3, encoded by HLX45_14455.
- MNXM1104186 -> MNXM77 + MNXM732880 in the cytosol_3. MNXR166038_c3, encoded by HLX45_08850.
- MNXM77 + MNXM732880 -> MNXM1104186 in the cytosol_3. MNXR166038_c3_r, encoded by HLX45_05540.
- MNXM77 + MNXM244 -> MNXM731882 in the cytosol_3. MNXR151551_c3_r, encoded by HLX45_01320 or HLX45_07520.
- MNXM731882 -> MNXM77 + MNXM244 in the cytosol_3. MNXR151551_c3, encoded by HLX45_13090.
- MNXM77 + MNXM734590 -> MNXM738644 in the cytosol_3. MNXR153524_c3_r, encoded by HLX45_00865 or HLX45_12665.
- MNXM738644 -> MNXM77 + MNXM734590 in the cytosol_3. MNXR153524_c3, encoded by HLX45_02810.
- MNXM77 + MNXM258 -> MNXM507505 in the cytosol_3. MNXR146784_c3_r, encoded by HLX45_11800.
- MNXM507505 -> MNXM77 + MNXM258 in the cytosol_3. MNXR146784_c3, no gene assigned.
- MNXM77 + MNXM435 -> MNXM1104787 in the cytosol_3. MNXR191073_c3_r, encoded by HLX45_08495.
- MNXM1104787 -> MNXM77 + MNXM435 in the cytosol_3. MNXR191073_c3, encoded by HLX45_04325 or HLX45_07550 or HLX45_11055.
- H2O + MNXM507505 -> MNXM9 + MNXM733314 in the cytosol_3. MNXR146377_c3, encoded by HLX45_00090.
- MNXM1101474 + MNXM733314 -> MNXM1 + MNXM1102128 + MNXM507505 in the cytosol_3. MNXR189046_c3, encoded by HLX45_01895.
- MNXM1103428 + MNXM733314 -> MNXM1 + MNXM1104559 + MNXM507505 in the cytosol_3. MNXR134292_c3, encoded by HLX45_10995.
- MNXM3 + MNXM1107945 -> MNXM1 + MNXM40333 + MNXM1103932 in the cytosol_3. MNXR145948_c3, no gene assigned.
- MNXM3 + MNXM1101253 -> MNXM1 + MNXM40333 + MNXM731750 in the cytosol_3. MNXR153525_c3, encoded by HLX45_01425 or HLX45_01700 or HLX45_06480 or HLX45_09640.
- H2O + MNXM3 + MNXM741486 -> 2 MNXM1 + MNXM9 + MNXM728294 + MNXM1339 in the cytosol_3. MNXR146403_c3, encoded by HLX45_10530 and HLX45_10535.
- MNXM3 + MNXM3059 -> MNXM1 + MNXM40333 + MNXM730898 in the cytosol_3. MNXR95866_c3, encoded by HLX45_07600.
- MNXM3 + MNXM962 -> MNXM1 + MNXM40333 + MNXM960 in the cytosol_3. MNXR100611_c3, encoded by HLX45_05850.
- MNXM3 + MNXM1108206 + MNXM737371 -> MNXM1 + MNXM9 + MNXM40333 + MNXM1104647 in the cytosol_3. MNXR192576_c3, encoded by HLX45_12980.
- H2O + MNXM3 + MNXM1676 -> MNXM1 + MNXM9 + MNXM11 + MNXM1104411 in the cytosol_3. MNXR188840_c3, encoded by (HLX45_00780 and (HLX45_01320 or HLX45_01400 or HLX45_01425 or HLX45_01700 or HLX45_02140 or HLX45_02800 or HLX45_03765 or HLX45_03845 or HLX45_03930 or HLX45_04325 or HLX45_04475 or HLX45_05355 or HLX45_05525 or HLX45_05745 or HLX45_05895 or HLX45_05900 or HLX45_06345 or HLX45_06465 or HLX45_06470 or HLX45_06600 or HLX45_06820 or HLX45_06825 or HLX45_07510 or HLX45_07520 or HLX45_07725 or HLX45_07730 or HLX45_08570 or HLX45_09640 or HLX45_09900 or HLX45_11800 or HLX45_11985 or HLX45_13045 or HLX45_13260 or HLX45_13765 or HLX45_14715 or HLX45_15110 or HLX45_15280 or HLX45_15510 or HLX45_15860) and HLX45_05855 and HLX45_06980 and HLX45_06985 and (HLX45_11530 or HLX45_11535) and HLX45_14625) or HLX45_04685.
- MNXM3 + MNXM1103323 -> MNXM1 + MNXM40333 + MNXM1103360 in the cytosol_3. MNXR190609_c3, encoded by HLX45_01400 or HLX45_02140 or HLX45_05525 or HLX45_06820 or HLX45_07510 or HLX45_13045 or HLX45_13260.
- MNXM3 + MNXM2282 -> MNXM1 + MNXM11 + MNXM1103323 in the cytosol_3. MNXR188836_c3, encoded by HLX45_01400 or HLX45_02140 or HLX45_05525 or HLX45_05530 or HLX45_06820 or HLX45_07510 or HLX45_13260.
- MNXM3 + MNXM741369 -> MNXM332 + MNXM735498 in the cytosol_3. MNXR149175_c3, encoded by HLX45_06180.
- H2O + MNXM332 -> MNXM1 + MNXM9 + MNXM11 in the cytosol_3. MNXR103069_c3, encoded by HLX45_11795.
- MNXM332 + MNXM735498 -> MNXM3 + MNXM741369 in the cytosol_3. MNXR149175_c3_r, encoded by HLX45_00985.
- MNXM3 + MNXM730948 -> MNXM1 + MNXM40333 + MNXM1641 in the cytosol_3. MNXR153163_c3, encoded by HLX45_07520 or HLX45_13765.
- MNXM1641 -> MNXM1103302 + MNXM1168 in the cytosol_3. MNXR188381_c3, encoded by HLX45_01640 or HLX45_03540.
- MNXM1168 + MNXM727373 -> H2O + MNXM606 + MNXM727363 in the cytosol_3. MNXR145182_c3, encoded by HLX45_01400 or HLX45_02140 or HLX45_05525 or HLX45_06820 or HLX45_07510 or HLX45_13045 or HLX45_13260.
- 2 MNXM490899 + MNXM727363 -> MNXM729383 + MNXM727373 in the cytosol_3. MNXR145133_c3_r, encoded by HLX45_04485.
- MNXM729383 + MNXM727373 -> 2 MNXM490899 + MNXM727363 in the cytosol_3. MNXR145133_c3, encoded by HLX45_12910.
- H2O + MNXM490899 -> MNXM741173 + MNXM683 in the cytosol_3. MNXR100136_c3, encoded by HLX45_10155.
- MNXM683 + MNXM730665 -> MNXM490899 + MNXM381 in the cytosol_3. MNXR147201_c3_r, encoded by HLX45_09085.
- MNXM490899 + MNXM381 -> MNXM683 + MNXM730665 in the cytosol_3. MNXR147201_c3, encoded by (HLX45_03105 or HLX45_11895) and (HLX45_05455 or HLX45_05470) and HLX45_06115.
- 2 MNXM490899 + MNXM6293 -> MNXM729383 + MNXM18682 in the cytosol_3. MNXR135185_c3, encoded by HLX45_14815 or HLX45_15285.
- MNXM729383 + MNXM18682 -> 2 MNXM490899 + MNXM6293 in the cytosol_3. MNXR135185_c3_r, encoded by HLX45_06605 or HLX45_09940.
- 2 MNXM490899 + MNXM729081 -> MNXM729383 + MNXM741339 in the cytosol_3. MNXR145127_c3, encoded by HLX45_01425 and (HLX45_01700 or HLX45_06480 or HLX45_09640 or HLX45_11805).
- MNXM729383 + MNXM741339 -> 2 MNXM490899 + MNXM729081 in the cytosol_3. MNXR145127_c3_r, encoded by HLX45_09535.
- MNXM1104555 + MNXM741339 -> MNXM1 + MNXM1103458 + MNXM726339 + MNXM729081 in the cytosol_3. MNXR145908_c3, encoded by HLX45_07260 or HLX45_11005.
- MNXM741173 + MNXM732866 -> MNXM20 + MNXM199 in the cytosol_3. MNXR96230_c3_r, encoded by HLX45_01400 or HLX45_02140 or HLX45_05525 or HLX45_06820 or HLX45_07510 or HLX45_13045 or HLX45_13260.
- MNXM3 + MNXM199 + MNXM90885 -> MNXM1 + MNXM11 + MNXM728294 + MNXM741267 in the cytosol_3. MNXR146738_c3, encoded by HLX45_11180 and HLX45_13475.
- MNXM20 + MNXM733010 -> MNXM741173 + MNXM1106168 in the cytosol_3. MNXR148083_c3, encoded by HLX45_02800.
- MNXM741173 + MNXM1106168 -> MNXM20 + MNXM733010 in the cytosol_3. MNXR148083_c3_r, encoded by HLX45_01400 or HLX45_02140 or HLX45_05525 or HLX45_06820 or HLX45_07510 or HLX45_13045 or HLX45_13260.
- H2O + MNXM1104266 + MNXM20 -> MNXM1 + MNXM727276 + MNXM1104627 in the cytosol_3. MNXR188216_c3_r, encoded by HLX45_03995.
- MNXM1104627 -> H2O + MNXM920 in the cytosol_3. MNXR188379_c3, encoded by HLX45_01320 or HLX45_07520 or HLX45_13765.
- H2O + MNXM920 -> MNXM1104627 in the cytosol_3. MNXR188379_c3_r, encoded by HLX45_10505.
- H2O + MNXM920 -> MNXM984 in the cytosol_3. MNXR100552_c3_r, encoded by HLX45_05850.
- MNXM984 -> H2O + MNXM920 in the cytosol_3. MNXR100552_c3, encoded by HLX45_01400 or HLX45_02140 or HLX45_05525 or HLX45_06820 or HLX45_07510 or HLX45_13045 or HLX45_13260.
- MNXM3 + MNXM727276 + MNXM4587 -> MNXM11 + MNXM728294 + MNXM5742 in the cytosol_3. MNXR134819_c3, encoded by HLX45_00120 and HLX45_00125 and (HLX45_06065 or HLX45_10955).
- MNXM5742 + MNXM9603 -> MNXM1 + MNXM727276 + MNXM6573 in the cytosol_3. MNXR136211_c3, encoded by HLX45_09190.
- MNXM3 + MNXM727276 + MNXM734130 -> MNXM11 + MNXM728294 + MNXM5741 in the cytosol_3. MNXR134820_c3, encoded by HLX45_06040 or HLX45_07415 or HLX45_07695 or HLX45_08895 or HLX45_09665 or HLX45_12545 or HLX45_12970 or HLX45_14965 or HLX45_02620.
- MNXM5741 + MNXM9620 -> MNXM1 + MNXM727276 + MNXM6580 in the cytosol_3. MNXR136210_c3, encoded by HLX45_09190.
- MNXM3 + MNXM727276 + MNXM314 -> MNXM1 + MNXM11 + MNXM1104283 + MNXM728294 in the cytosol_3. MNXR191004_c3, no gene assigned.
- MNXM735438 + MNXM1104283 -> MNXM732620 + MNXM1104173 in the cytosol_3. MNXR152835_c3, encoded by (HLX45_01555 or HLX45_04390 or HLX45_09090) and (HLX45_04380 or HLX45_09100 or HLX45_15655) and HLX45_04385.
- H2O + MNXM1104173 -> MNXM1104726 in the cytosol_3. MNXR105373_c3_r, encoded by HLX45_13265.
- MNXM8 + MNXM1104726 -> MNXM1 + MNXM10 + MNXM1103776 in the cytosol_3. MNXR188207_c3_r, no gene assigned.
- MNXM727276 + MNXM733979 -> MNXM1104266 + MNXM738155 in the cytosol_3. MNXR111670_c3, encoded by HLX45_05280.
- MNXM1104266 + MNXM1653 -> MNXM26 + MNXM1103616 in the cytosol_3. MNXR188245_c3, encoded by HLX45_00995 or HLX45_01215 or HLX45_01935 or HLX45_07625.
- MNXM26 + MNXM3159 -> MNXM1 + MNXM1104266 + MNXM1101251 in the cytosol_3. MNXR108580_c3_r, encoded by HLX45_13590.
- MNXM1104266 + MNXM458 -> MNXM26 + MNXM1104300 in the cytosol_3. MNXR147175_c3_r, encoded by HLX45_14260.
- MNXM26 + MNXM5116 -> H2O + MNXM1107574 in the cytosol_3. MNXR109369_c3_r, encoded by HLX45_00985.
- H2O + MNXM1107574 -> MNXM26 + MNXM5116 in the cytosol_3. MNXR109369_c3, encoded by HLX45_01425 and (HLX45_01700 or HLX45_06480 or HLX45_09640 or HLX45_11805).
- MNXM26 + MNXM1104673 -> MNXM1 + MNXM1104266 + MNXM728199 in the cytosol_3. MNXR109645_c3_r, encoded by HLX45_12980.
- MNXM1104266 + MNXM729595 -> MNXM26 + MNXM1103802 in the cytosol_3. MNXR190492_c3_r, encoded by HLX45_11760.
- MNXM26 + MNXM738113 -> MNXM1 + MNXM1104266 + MNXM5523 in the cytosol_3. MNXR111417_c3_r, encoded by HLX45_01425 and (HLX45_01700 or HLX45_06480 or HLX45_09640 or HLX45_11805).
- MNXM1104266 + MNXM738155 -> MNXM727276 + MNXM733979 in the cytosol_3. MNXR111670_c3_r, encoded by HLX45_00700 or HLX45_02945 or HLX45_04245 or HLX45_07580.
- MNXM727276 + MNXM738151 -> MNXM1 + MNXM1104266 + MNXM1104459 in the cytosol_3. MNXR111674_c3, encoded by HLX45_05280.
- MNXM727276 + MNXM1104572 -> MNXM1 + MNXM1104266 + MNXM1106160 in the cytosol_3. MNXR190507_c3, no gene assigned.
- MNXM735438 + MNXM1106160 -> MNXM732620 + MNXM1104633 in the cytosol_3. MNXR152839_c3, encoded by HLX45_08530 or HLX45_13120.
- MNXM1106160 + MNXM732966 -> MNXM727276 + MNXM731669 in the cytosol_3. MNXR136208_c3, encoded by HLX45_09190.
- MNXM3 + MNXM727276 + MNXM750 -> MNXM1 + MNXM11 + MNXM1093479 + MNXM728294 in the cytosol_3. MNXR191037_c3, encoded by HLX45_00355 or HLX45_12355.
- MNXM3 + MNXM727276 + MNXM65318 -> MNXM11 + MNXM728294 + MNXM90369 in the cytosol_3. MNXR136032_c3, encoded by HLX45_00700 or HLX45_04245 or HLX45_06190.
- MNXM3 + MNXM727276 + MNXM236 -> MNXM1 + MNXM11 + MNXM728294 + MNXM1104352 in the cytosol_3. MNXR190231_c3, encoded by HLX45_05920.
- H2O + MNXM1104352 -> MNXM1 + MNXM727276 + MNXM236 in the cytosol_3. MNXR190988_c3, encoded by HLX45_11295.
- MNXM3 + MNXM727276 + MNXM402 -> MNXM1 + MNXM11 + MNXM728294 + MNXM1104435 in the cytosol_3. MNXR191000_c3, encoded by HLX45_01400 or HLX45_02140 or HLX45_05525 or HLX45_06820 or HLX45_07510 or HLX45_13045 or HLX45_13260.
- H2O + MNXM1104435 -> MNXM1 + MNXM727276 + MNXM402 in the cytosol_3. MNXR190982_c3, encoded by HLX45_09885 or HLX45_11530 or HLX45_11535.
- MNXM727276 + MNXM8 + MNXM1137655 -> MNXM1 + MNXM10 + MNXM1104266 + MNXM75 in the cytosol_3. MNXR150554_c3, encoded by HLX45_05390 or HLX45_06040 or HLX45_07695 or HLX45_08895 or HLX45_09665 or HLX45_10280 or HLX45_12970 or HLX45_14965 or HLX45_15585.
- MNXM3 + MNXM727276 + MNXM8601 -> MNXM1 + MNXM11 + MNXM728294 + MNXM18743 in the cytosol_3. MNXR136150_c3, encoded by HLX45_12010.
- MNXM3 + MNXM727276 + MNXM8600 -> MNXM1 + MNXM11 + MNXM728294 + MNXM16086 in the cytosol_3. MNXR136151_c3, encoded by HLX45_12010.
- MNXM3 + MNXM727276 + MNXM8602 -> MNXM1 + MNXM11 + MNXM728294 + MNXM18744 in the cytosol_3. MNXR136152_c3, no gene assigned.
- MNXM3 + MNXM727276 + MNXM3990 -> MNXM11 + MNXM728294 + MNXM8749 in the cytosol_3. MNXR136347_c3, encoded by HLX45_05300.
- MNXM3 + MNXM727276 + MNXM4586 -> MNXM11 + MNXM728294 + MNXM8304 in the cytosol_3. MNXR136348_c3, encoded by HLX45_09190.
- MNXM3 + MNXM727276 + MNXM3272 -> MNXM11 + MNXM728294 + MNXM8751 in the cytosol_3. MNXR136349_c3, encoded by HLX45_02945 or HLX45_11920.
- MNXM3 + MNXM727276 + MNXM3273 -> MNXM11 + MNXM728294 + MNXM8753 in the cytosol_3. MNXR136350_c3, encoded by HLX45_07430 or HLX45_10780.
- MNXM3 + MNXM727276 + MNXM734130 -> MNXM11 + MNXM728294 + MNXM8755 in the cytosol_3. MNXR136352_c3, no gene assigned.
- MNXM727276 + MNXM8 + MNXM1105058 -> MNXM13 + MNXM10 + MNXM1106156 in the cytosol_3. MNXR101667_c3, encoded by HLX45_01135 or HLX45_15280.
- MNXM727276 + MNXM9096 -> MNXM1277 + MNXM1105985 in the cytosol_3. MNXR190920_c3_r, encoded by HLX45_02800.
- MNXM1277 + MNXM1105985 -> MNXM727276 + MNXM738205 in the cytosol_3. MNXR135216_c3, encoded by HLX45_08395 or HLX45_13365.
- MNXM727276 + MNXM730792 -> MNXM1104535 + MNXM1277 in the cytosol_3. MNXR190204_c3_r, encoded by HLX45_14455.
- MNXM1104535 + MNXM1277 -> MNXM727276 + MNXM730790 in the cytosol_3. MNXR153366_c3, no gene assigned.
- MNXM727276 + MNXM1104695 -> MNXM1104266 + MNXM1092836 in the cytosol_3. MNXR190103_c3_r, encoded by HLX45_01695 or HLX45_06475 or HLX45_06805.
- MNXM727276 + MNXM731117 -> MNXM1104266 + MNXM738499 in the cytosol_3. MNXR111474_c3_r, encoded by HLX45_01425 and (HLX45_01700 or HLX45_06480 or HLX45_09640 or HLX45_11805).
- MNXM727276 + MNXM731112 -> MNXM1104266 + MNXM738494 in the cytosol_3. MNXR111478_c3_r, encoded by HLX45_04935.
- MNXM727276 + MNXM731107 -> MNXM1104266 + MNXM731086 in the cytosol_3. MNXR111482_c3_r, encoded by HLX45_04935.
- MNXM727276 + MNXM91783 -> MNXM1104266 + MNXM1104405 in the cytosol_3. MNXR111520_c3_r, encoded by HLX45_11920 or HLX45_14905.
- H2O + MNXM1104405 -> 2 MNXM1 + MNXM727276 + MNXM7161 in the cytosol_3. MNXR111752_c3, encoded by HLX45_03000 or HLX45_09950.
- MNXM727276 + MNXM739237 -> MNXM1104266 + MNXM1106061 in the cytosol_3. MNXR111536_c3_r, encoded by HLX45_15775.
- MNXM727276 + MNXM1104147 -> MNXM1106156 + MNXM1103837 in the cytosol_3. MNXR188833_c3_r, encoded by HLX45_15110.
- MNXM1277 + MNXM1104451 -> MNXM1 + MNXM727276 + MNXM740469 in the cytosol_3. MNXR145034_c3, encoded by HLX45_01240 or HLX45_01635 or HLX45_05895 or HLX45_06825 or HLX45_06975 or HLX45_09565 or HLX45_12265 or HLX45_14705.
- MNXM1104531 + MNXM1277 -> MNXM727276 + MNXM740145 in the cytosol_3. MNXR153363_c3, encoded by HLX45_11050.
- MNXM735438 + MNXM1104435 -> MNXM732620 + MNXM1104661 in the cytosol_3. MNXR152834_c3, encoded by HLX45_01400 or HLX45_02140 or HLX45_05525 or HLX45_06820 or HLX45_07510 or HLX45_13045 or HLX45_13260.
- MNXM26 + MNXM733979 -> MNXM2078 in the cytosol_3. MNXR111669_c3_r, encoded by HLX45_04245 or HLX45_08945.
- MNXM2078 -> MNXM26 + MNXM733979 in the cytosol_3. MNXR111669_c3, encoded by HLX45_04935.
- MNXM26 + MNXM3159 -> MNXM1 + MNXM1104266 + MNXM733230 in the cytosol_3. MNXR116529_c3_r, encoded by HLX45_06910.
- MNXM26 + MNXM3159 -> MNXM1 + MNXM1104266 + MNXM733231 in the cytosol_3. MNXR173359_c3_r, no gene assigned.
- MNXM20 + MNXM840 -> MNXM741173 + MNXM361 in the cytosol_3. MNXR97074_c3_r, encoded by HLX45_05125.
- MNXM741173 + MNXM1458 -> MNXM37 + MNXM337 in the cytosol_3. MNXR95440_c3_r, encoded by HLX45_12665.
- MNXM337 -> MNXM737312 in the cytosol_3. MNXR153200_c3, encoded by HLX45_15130.
- MNXM37 + MNXM337 -> MNXM741173 + MNXM1458 in the cytosol_3. MNXR95440_c3, encoded by HLX45_15130.
- MNXM1458 -> MNXM1 + MNXM23 + MNXM421 in the cytosol_3. MNXR95436_c3, encoded by HLX45_13265.
- MNXM421 + MNXM728662 -> H2O + MNXM722728 in the cytosol_3. MNXR140386_c3, encoded by HLX45_01430 or HLX45_01705 or HLX45_06035 or HLX45_06160 or HLX45_06465 or HLX45_06470 or HLX45_08855 or HLX45_09635.
- MNXM421 + MNXM727068 -> MNXM1 + MNXM11 + MNXM722728 in the cytosol_3. MNXR151976_c3, encoded by (HLX45_01555 or HLX45_04390 or HLX45_09090 or HLX45_09095) and (HLX45_04380 or HLX45_09100 or HLX45_15655).
- MNXM741173 + MNXM263 -> MNXM20 + MNXM268 in the cytosol_3. MNXR95160_c3_r, encoded by HLX45_01400 or HLX45_02140 or HLX45_06820 or HLX45_07510 or HLX45_13045 or HLX45_13260.
- MNXM741173 + MNXM162546 -> H2O + MNXM734248 in the cytosol_3. MNXR100134_c3_r, encoded by HLX45_09085.
- H2O + MNXM734248 -> MNXM741173 + MNXM162546 in the cytosol_3. MNXR100134_c3, encoded by HLX45_01135 or HLX45_15280.
- MNXM162546 + MNXM2091 -> MNXM734248 + MNXM735848 in the cytosol_3. MNXR148422_c3_r, encoded by HLX45_01400 or HLX45_02140 or HLX45_05525 or HLX45_06820 or HLX45_07510 or HLX45_13045 or HLX45_13260.
- MNXM734248 + MNXM735848 -> MNXM162546 + MNXM2091 in the cytosol_3. MNXR148422_c3, no gene assigned.
- MNXM337 -> MNXM799 in the cytosol_3. MNXR100784_c3, encoded by HLX45_04325 or HLX45_07550.
- MNXM799 -> MNXM23 + MNXM730078 in the cytosol_3. MNXR146373_c3, encoded by HLX45_01400 or HLX45_02140 or HLX45_05525 or HLX45_06820 or HLX45_07510 or HLX45_13045 or HLX45_13260.
- MNXM799 -> MNXM337 in the cytosol_3. MNXR100784_c3_r, encoded by HLX45_00865.
- MNXM3 + MNXM37 + MNXM71 -> MNXM1 + MNXM11 + MNXM728294 + MNXM741207 in the cytosol_3. MNXR145063_c3, encoded by HLX45_01425 and (HLX45_01700 or HLX45_06480 or HLX45_09640 or HLX45_11805).
- 2 H2O + 2 MNXM3 + 2 MNXM37 + MNXM727804 -> 2 MNXM1 + 2 MNXM9 + 2 MNXM40333 + 2 MNXM741173 + MNXM726058 in the cytosol_3. MNXR109402_c3, encoded by (HLX45_01555 or HLX45_04390 or HLX45_09090) and HLX45_09095.
- 2 H2O + 2 MNXM3 + 2 MNXM37 + MNXM741356 -> 2 MNXM1 + 2 MNXM9 + 2 MNXM40333 + 2 MNXM741173 + MNXM741311 in the cytosol_3. MNXR109854_c3, encoded by HLX45_13045.
- H2O + MNXM3 + MNXM37 + MNXM6955 -> 3 MNXM1 + MNXM741173 + MNXM11 + MNXM728294 + MNXM5574 in the cytosol_3. MNXR95107_c3, encoded by HLX45_11490 or HLX45_11995.
- MNXM3 + MNXM734512 -> MNXM40333 + MNXM6057 in the cytosol_3. MNXR149349_c3, encoded by HLX45_02800.
- MNXM3 + MNXM877 + MNXM1697 -> MNXM1 + MNXM9 + MNXM40333 + MNXM1104880 in the cytosol_3. MNXR190579_c3, encoded by HLX45_14860 or HLX45_15770.
- MNXM1103553 + MNXM1104880 -> MNXM11 + MNXM1101279 in the cytosol_3. MNXR190513_c3, encoded by HLX45_01135 or HLX45_15280.
- MNXM3 + MNXM729643 -> MNXM332 + MNXM1103715 in the cytosol_3. MNXR190018_c3, encoded by ((HLX45_00470 or HLX45_01750 or HLX45_03780 or HLX45_03785 or HLX45_04210 or HLX45_04250 or HLX45_04545 or HLX45_07125 or HLX45_07870 or HLX45_08755 or HLX45_08760 or HLX45_09410 or HLX45_10250 or HLX45_11005 or HLX45_13215 or HLX45_13250) and (HLX45_04560 or HLX45_04565 or HLX45_06515 or HLX45_07865)) or HLX45_00040 or HLX45_00355 or HLX45_12355.
- H2O + MNXM1103715 -> MNXM1107676 + MNXM877 in the cytosol_3. MNXR152876_c3_r, no gene assigned.
- MNXM1107676 + MNXM877 -> H2O + MNXM1103715 in the cytosol_3. MNXR152876_c3, encoded by HLX45_07210.
- MNXM332 + MNXM1103715 -> MNXM3 + MNXM729643 in the cytosol_3. MNXR190018_c3_r, encoded by HLX45_05535 or HLX45_06190 or HLX45_14905.
- MNXM3 + MNXM1107676 + MNXM877 -> MNXM1 + MNXM9 + MNXM40333 + MNXM1103715 in the cytosol_3. MNXR152870_c3, encoded by HLX45_07125 or HLX45_13210 or HLX45_13215 or HLX45_13250.
- MNXM3 + MNXM1105983 + MNXM60 -> MNXM1 + MNXM9 + MNXM40333 + MNXM737371 in the cytosol_3. MNXR134814_c3, encoded by HLX45_06020.
- MNXM737371 -> MNXM728322 in the cytosol_3. MNXR95645_c3_r, encoded by HLX45_11695.
- MNXM728322 -> MNXM737371 in the cytosol_3. MNXR95645_c3, encoded by HLX45_13215 or HLX45_13250.
- MNXM3 + MNXM738571 -> MNXM40333 + MNXM1107828 in the cytosol_3. MNXR147576_c3, encoded by HLX45_03765 or HLX45_07725 or HLX45_07730 or HLX45_09565 or HLX45_09900 or HLX45_15860.
- MNXM3 + MNXM76 + MNXM90668 -> MNXM1 + MNXM11 + MNXM728294 + MNXM741216 in the cytosol_3. MNXR146618_c3, encoded by HLX45_13400 and (HLX45_14815 or HLX45_15285).
- MNXM3 + MNXM1105732 + MNXM89576 -> MNXM1 + MNXM11 + MNXM728294 + MNXM741305 in the cytosol_3. MNXR147981_c3, encoded by HLX45_03670 and HLX45_03675.
- MNXM3 + MNXM728337 + MNXM90879 -> MNXM1 + MNXM11 + MNXM728294 + MNXM741226 in the cytosol_3. MNXR145295_c3, encoded by HLX45_03465 or HLX45_05670 or HLX45_08590 or HLX45_10470.
- MNXM3 + MNXM741664 + MNXM90753 -> MNXM1 + MNXM11 + MNXM728294 + MNXM741197 in the cytosol_3. MNXR146001_c3, encoded by HLX45_02885.
- MNXM3 + MNXM142 + MNXM90883 -> 2 MNXM1 + MNXM11 + MNXM728294 + MNXM741236 in the cytosol_3. MNXR146548_c3, encoded by HLX45_04010.
- MNXM3 + MNXM93335 -> MNXM40333 + MNXM93334 in the cytosol_3. MNXR135312_c3, encoded by HLX45_04700.
- MNXM3 + MNXM304 + MNXM96174 -> MNXM1 + MNXM11 + MNXM728294 + MNXM1905 in the cytosol_3. MNXR108967_c3, encoded by HLX45_06020.
- MNXM3 + MNXM1108206 + MNXM90752 -> MNXM1 + MNXM11 + MNXM728294 + MNXM730168 in the cytosol_3. MNXR153042_c3, encoded by HLX45_05895 or HLX45_06825.
- MNXM3 + MNXM729132 -> MNXM11 + MNXM732889 in the cytosol_3. MNXR145439_c3, encoded by HLX45_01695.
- MNXM91491 + MNXM732889 -> 2 MNXM1 + MNXM728294 + MNXM741254 in the cytosol_3. MNXR150070_c3, encoded by HLX45_01425 and (HLX45_01700 or HLX45_06480 or HLX45_09640 or HLX45_11805).
- MNXM3 + MNXM1104756 -> MNXM332 + MNXM1104551 in the cytosol_3. MNXR126347_c3, encoded by HLX45_07505.
- MNXM332 + MNXM1104551 -> MNXM3 + MNXM1104756 in the cytosol_3. MNXR126347_c3_r, encoded by HLX45_02620.
- H2O + MNXM3 + MNXM1104756 -> MNXM1 + MNXM9 + MNXM11 + MNXM1104551 in the cytosol_3. MNXR136176_c3, no gene assigned.
- MNXM3 + MNXM4939 -> MNXM40333 + MNXM90509 in the cytosol_3. MNXR97091_c3, encoded by HLX45_09655.
- MNXM3 + MNXM2902 -> MNXM40333 + MNXM737416 in the cytosol_3. MNXR135766_c3, encoded by HLX45_07520 or HLX45_13765.
- MNXM3 + MNXM4940 -> MNXM40333 + MNXM90512 in the cytosol_3. MNXR97093_c3, encoded by HLX45_05920 or HLX45_14905.
- MNXM3 + MNXM3132 -> MNXM40333 + MNXM731669 in the cytosol_3. MNXR135768_c3, encoded by HLX45_01640 or HLX45_03540.
- MNXM3 + MNXM3774 -> MNXM40333 + MNXM90510 in the cytosol_3. MNXR97097_c3, encoded by HLX45_00700.
- MNXM3 + MNXM4217 -> MNXM40333 + MNXM737491 in the cytosol_3. MNXR135770_c3, encoded by HLX45_02620.
- MNXM3 + MNXM3775 -> MNXM40333 + MNXM90511 in the cytosol_3. MNXR97100_c3, encoded by HLX45_02620.
- H2O + MNXM3 + MNXM1104453 + MNXM274 -> MNXM1 + MNXM9 + MNXM40333 + MNXM11 + MNXM1108016 in the cytosol_3. MNXR188489_c3, encoded by HLX45_05170.
- MNXM3 + MNXM7958 -> MNXM40333 + MNXM6580 in the cytosol_3. MNXR136249_c3, no gene assigned.
- MNXM3 + MNXM7956 -> MNXM40333 + MNXM6573 in the cytosol_3. MNXR136250_c3, no gene assigned.
- MNXM3 + MNXM7961 -> MNXM40333 + MNXM6583 in the cytosol_3. MNXR136251_c3, no gene assigned.
- MNXM3 + MNXM7960 -> MNXM40333 + MNXM6582 in the cytosol_3. MNXR136252_c3, encoded by HLX45_05670 or HLX45_08590 or HLX45_10470.
- MNXM1103718 + MNXM6582 -> MNXM1 + MNXM11 + MNXM8381 in the cytosol_3. MNXR136219_c3, encoded by HLX45_05170.
- MNXM66 + MNXM8381 -> MNXM1103302 + MNXM11396 in the cytosol_3. MNXR136258_c3, no gene assigned.
- H2O + MNXM11396 -> MNXM1 + MNXM9 + MNXM5131 in the cytosol_3. MNXR136264_c3, no gene assigned.
- MNXM3 + MNXM7957 -> MNXM40333 + MNXM6574 in the cytosol_3. MNXR136253_c3, encoded by HLX45_05390 or HLX45_06040 or HLX45_07695 or HLX45_08895 or HLX45_09665 or HLX45_10280 or HLX45_12970 or HLX45_14965 or HLX45_15585.
- MNXM1103718 + MNXM6574 -> MNXM1 + MNXM11 + MNXM8378 in the cytosol_3. MNXR136220_c3, encoded by HLX45_05170.
- MNXM66 + MNXM8378 -> MNXM1103302 + MNXM11360 in the cytosol_3. MNXR136259_c3, encoded by HLX45_09190.
- H2O + MNXM11360 -> MNXM1 + MNXM9 + MNXM5125 in the cytosol_3. MNXR136265_c3, encoded by HLX45_03465 or HLX45_05670 or HLX45_08590 or HLX45_10470.
- MNXM3 + MNXM7959 -> MNXM40333 + MNXM6581 in the cytosol_3. MNXR136254_c3, encoded by HLX45_05390 or HLX45_06040 or HLX45_07695 or HLX45_08895 or HLX45_09665 or HLX45_10280 or HLX45_12970 or HLX45_14965 or HLX45_15585.
- MNXM1103718 + MNXM6581 -> MNXM1 + MNXM11 + MNXM8380 in the cytosol_3. MNXR136221_c3, encoded by HLX45_05170.
- MNXM66 + MNXM8380 -> MNXM1103302 + MNXM11394 in the cytosol_3. MNXR136260_c3, encoded by HLX45_02540 or HLX45_05670 or HLX45_07430 or HLX45_08590 or HLX45_10780.
- H2O + MNXM11394 -> MNXM1 + MNXM9 + MNXM5130 in the cytosol_3. MNXR136266_c3, no gene assigned.
- K+-e0 [extracellular space] + H2O [cytosol_3] + MNXM3 [cytosol_3] + MNXM27 [cytosol_3] -> Na+-e0 [extracellular space] + MNXM1 [cytosol_3] + MNXM9 [cytosol_3] + MNXM40333 [cytosol_3] + MNXM95 [cytosol_3]. MNXR102074_c3, no gene assigned.
- MNXM3 + MNXM60 + MNXM90987 -> MNXM1 + MNXM9 + MNXM40333 + MNXM732402 in the cytosol_3. MNXR148205_c3, encoded by HLX45_01240 or HLX45_12265.
- MNXM3 + MNXM734864 -> MNXM1 + MNXM40333 + MNXM735771 in the cytosol_3. MNXR103050_c3, encoded by HLX45_01160.
- MNXM3 + MNXM738068 + MNXM735771 -> 2 MNXM1 + MNXM11 + MNXM728294 + MNXM730898 in the cytosol_3. MNXR103120_c3, encoded by HLX45_06190.
- MNXM3 + MNXM735688 -> MNXM1 + MNXM40333 + MNXM145 in the cytosol_3. MNXR146239_c3, encoded by HLX45_15110.
- MNXM3 + MNXM1105810 -> MNXM1 + MNXM40333 + MNXM1107898 in the cytosol_3. MNXR145194_c3, encoded by HLX45_04700.
- MNXM3 + MNXM144 + MNXM2583 -> 2 MNXM1 + MNXM11 + MNXM728294 + MNXM735771 in the cytosol_3. MNXR112807_c3, encoded by HLX45_05280.
- MNXM734080 -> H2O + MNXM649 in the cytosol_3. MNXR97898_c3, encoded by HLX45_08310.
- MNXM8 + MNXM734080 -> MNXM13 + MNXM145 + MNXM10 in the cytosol_3. MNXR113581_c3, no gene assigned.
- MNXM734080 -> H2O + MNXM90136 in the cytosol_3. MNXR173273_c3, encoded by HLX45_01135 or HLX45_15280.
- H2O + MNXM759 -> MNXM9 + MNXM1802 in the cytosol_3. MNXR95024_c3, encoded by HLX45_03995.
- H2O + MNXM73 -> MNXM275 in the cytosol_3. MNXR97932_c3_r, encoded by HLX45_05800.
- MNXM275 -> H2O + MNXM73 in the cytosol_3. MNXR97932_c3, encoded by HLX45_01400 or HLX45_02140 or HLX45_05525 or HLX45_06820 or HLX45_07510 or HLX45_13045 or HLX45_13260.
- MNXM275 -> MNXM727604 in the cytosol_3. MNXR102547_c3, encoded by HLX45_03000 or HLX45_09950.
- MNXM727604 -> MNXM275 in the cytosol_3. MNXR102547_c3_r, encoded by HLX45_03550 or HLX45_08365.
- H2O + MNXM728062 -> 2 MNXM1 + MNXM11 + MNXM1922 in the cytosol_3. MNXR145805_c3, encoded by HLX45_10505.
- H2O + MNXM1922 -> MNXM9 + MNXM935 in the cytosol_3. MNXR102031_c3, encoded by HLX45_05170.
- MNXM1104056 + MNXM1108350 -> MNXM256 + MNXM733314 in the cytosol_3. MNXR143595_c3_r, encoded by HLX45_14245.
- MNXM652 + MNXM739517 -> MNXM1 + MNXM738804 + MNXM26 in the cytosol_3. MNXR152926_c3, encoded by HLX45_00090 or HLX45_09650.
- MNXM1104453 + MNXM732487 -> MNXM1 + MNXM11 + MNXM1101868 in the cytosol_3. MNXR145269_c3, encoded by HLX45_13830.
- MNXM158 + MNXM1108051 -> H2O + MNXM1103104 in the cytosol_3. MNXR173048_c3_r, encoded by HLX45_01270.
- MNXM1103428 + MNXM1103104 -> MNXM1 + MNXM1104823 + MNXM1104559 in the cytosol_3. MNXR189906_c3, encoded by HLX45_04000.
- H2O + MNXM1103104 -> MNXM158 + MNXM1108051 in the cytosol_3. MNXR173048_c3, encoded by HLX45_02810.
- MNXM158 + MNXM3548 -> H2O + MNXM1103104 in the cytosol_3. MNXR173147_c3_r, encoded by HLX45_08700.
- MNXM1103104 + MNXM394 -> MNXM1 + MNXM1104823 + MNXM152 in the cytosol_3. MNXR190950_c3, encoded by HLX45_09295 and HLX45_10810.
- MNXM1103104 + MNXM452 -> MNXM1 + MNXM1104823 + MNXM572 in the cytosol_3. MNXR190954_c3, no gene assigned.
- H2O + MNXM1103104 -> MNXM158 + MNXM3548 in the cytosol_3. MNXR173147_c3, encoded by HLX45_03765 or HLX45_07725 or HLX45_07730 or HLX45_09565 or HLX45_09900 or HLX45_15860.
- H2O + MNXM1104385 -> MNXM9 + MNXM1103769 in the cytosol_3. MNXR188525_c3, encoded by HLX45_04475.
- MNXM738068 + MNXM820 -> MNXM1 + MNXM25 + MNXM319 in the cytosol_3. MNXR104380_c3, no gene assigned.
- H2O + MNXM319 -> MNXM23 + MNXM729302 + MNXM123 in the cytosol_3. MNXR96469_c3, encoded by HLX45_11605.
- MNXM123 + MNXM726753 -> MNXM1 + 2 MNXM738804 in the cytosol_3. MNXR145178_c3, encoded by HLX45_12355.
- MNXM123 -> MNXM1 + MNXM124865 + MNXM1454 in the cytosol_3. MNXR112153_c3, no gene assigned.
- MNXM738068 + MNXM683581 -> MNXM1105732 + MNXM683582 in the cytosol_3. MNXR177585_c3, encoded by HLX45_12435.
- MNXM1105732 + MNXM12354 -> H2O + MNXM163857 in the cytosol_3. MNXR134413_c3_r, encoded by HLX45_01400 or HLX45_02140 or HLX45_06820 or HLX45_07510 or HLX45_13260.
- H2O + MNXM163857 -> MNXM1105732 + MNXM12354 in the cytosol_3. MNXR134413_c3, encoded by HLX45_12980.
- 2 MNXM169 + MNXM683582 + MNXM8251 -> MNXM728294 + 2 MNXM178 + MNXM683581 + MNXM730271 in the cytosol_3. MNXR177586_c3, encoded by HLX45_13830.
- MNXM738068 + MNXM820 -> MNXM1 + MNXM25 + MNXM729663 in the cytosol_3. MNXR147683_c3_r, encoded by HLX45_01400 or HLX45_02140 or HLX45_05525 or HLX45_06820 or HLX45_07510 or HLX45_13045 or HLX45_13260.
- H2O + MNXM729663 -> MNXM738068 + MNXM729302 + MNXM159 in the cytosol_3. MNXR151548_c3, encoded by HLX45_03155.
- H2O + MNXM729663 -> MNXM23 + MNXM729302 + MNXM123 in the cytosol_3. MNXR151505_c3, encoded by HLX45_06945.
- MNXM8 + MNXM286 -> MNXM1 + MNXM5 + MNXM735047 in the cytosol_3. MNXR101884_c3, no gene assigned.
- MNXM1104529 + MNXM733032 -> MNXM1104823 + MNXM1101902 in the cytosol_3. MNXR152763_c3, encoded by HLX45_13215 or HLX45_13250.
- MNXM418 + MNXM1094289 + MNXM741334 -> MNXM1 + MNXM738068 + MNXM26 + MNXM726339 + MNXM729079 in the cytosol_3. MNXR152929_c3, encoded by HLX45_10930 or HLX45_13355.
- H2O + MNXM729079 + MNXM732587 -> MNXM741334 + MNXM735705 in the cytosol_3. MNXR148640_c3, encoded by HLX45_01275.
- MNXM741334 + MNXM735705 -> H2O + MNXM729079 + MNXM732587 in the cytosol_3. MNXR148640_c3_r, encoded by HLX45_01400 or HLX45_02140 or HLX45_05525 or HLX45_06820 or HLX45_07510 or HLX45_13045 or HLX45_13260.
- MNXM1104555 + MNXM741334 -> MNXM1 + MNXM1103458 + MNXM726339 + MNXM729079 in the cytosol_3. MNXR145906_c3, encoded by HLX45_05920 or HLX45_06190.
- MNXM418 + MNXM741486 -> MNXM1 + MNXM26 + MNXM732924 in the cytosol_3. MNXR152863_c3, encoded by HLX45_08530 or HLX45_13120.
- MNXM1104453 + MNXM733114 -> MNXM1 + MNXM11 + MNXM1101285 in the cytosol_3. MNXR145113_c3, encoded by HLX45_10280.
- MNXM730301 -> MNXM734590 + MNXM728662 in the cytosol_3. MNXR151401_c3, encoded by HLX45_06465 or HLX45_06470 or HLX45_07595.
- MNXM4269 -> MNXM1102965 in the cytosol_3. MNXR189060_c3_r, encoded by HLX45_01400 or HLX45_02140 or HLX45_05525 or HLX45_06820 or HLX45_07510 or HLX45_13045 or HLX45_13260.
- MNXM738702 + MNXM5925 -> MNXM738068 + MNXM5 + MNXM490899 in the cytosol_3. MNXR106738_c3, encoded by HLX45_08380.
- 2 H2O + MNXM8 + MNXM1105901 -> 3 MNXM1 + MNXM10 + MNXM1107695 in the cytosol_3. MNXR145020_c3, encoded by HLX45_01080.
- H2O + MNXM8 + MNXM741240 -> 2 MNXM1 + MNXM10 + MNXM268 in the cytosol_3. MNXR151529_c3, encoded by HLX45_05765.
- H2O + MNXM8 + MNXM940 -> 2 MNXM1 + MNXM10 + MNXM738927 in the cytosol_3. MNXR104876_c3, encoded by HLX45_12395.
- MNXM8 + MNXM736064 -> 2 MNXM1 + MNXM10 + MNXM848 in the cytosol_3. MNXR100698_c3, no gene assigned.
- H2O + MNXM8 + MNXM2992 -> 2 MNXM1 + MNXM10 + MNXM1103496 in the cytosol_3. MNXR109412_c3, encoded by HLX45_15110.
- H2O + MNXM8 + MNXM754 -> 2 MNXM1 + MNXM10 + MNXM982 in the cytosol_3. MNXR105208_c3, encoded by HLX45_05280.
- H2O + MNXM8 + MNXM858 -> 2 MNXM1 + MNXM10 + MNXM573 in the cytosol_3. MNXR96813_c3, encoded by HLX45_01215 or HLX45_01935 or HLX45_07625.
- MNXM8 + MNXM5666 -> 2 MNXM1 + MNXM10 + MNXM3108 in the cytosol_3. MNXR110812_c3, encoded by HLX45_01240 or HLX45_01635 or HLX45_12265.
- MNXM8 + MNXM1103553 -> MNXM1 + MNXM5 + MNXM1103285 in the cytosol_3. MNXR188483_c3, no gene assigned.
- MNXM8 + MNXM344 -> MNXM1 + MNXM5 + MNXM436 in the cytosol_3. MNXR101885_c3, no gene assigned.
- MNXM8 + MNXM360 -> MNXM1 + MNXM5 + MNXM411 in the cytosol_3. MNXR101886_c3, no gene assigned.
- MNXM8 + MNXM394 -> MNXM1 + MNXM5 + MNXM152 in the cytosol_3. MNXR101887_c3, no gene assigned.
- MNXM8 + MNXM741109 -> MNXM13 + MNXM10 + MNXM404 in the cytosol_3. MNXR113436_c3, no gene assigned.
- 2 H2O + MNXM8 + MNXM1880 -> 2 MNXM1 + MNXM10 + MNXM192 in the cytosol_3. MNXR114986_c3, encoded by HLX45_03765 or HLX45_07725 or HLX45_07730 or HLX45_09900 or HLX45_15860.
- MNXM8 + MNXM162 -> MNXM13 + MNXM10 + MNXM20 in the cytosol_3. MNXR115984_c3, encoded by HLX45_01135 or HLX45_15280.
- MNXM8 + MNXM1469 -> MNXM1 + MNXM10 + MNXM5960 in the cytosol_3. MNXR135779_c3_r, encoded by HLX45_09030.
- MNXM8 + MNXM162372 -> MNXM1 + MNXM10 + MNXM5961 in the cytosol_3. MNXR135783_c3_r, encoded by HLX45_00995 or HLX45_01215 or HLX45_01935 or HLX45_07625.
- MNXM8 + MNXM728703 -> MNXM1 + MNXM10 + MNXM5958 in the cytosol_3. MNXR135787_c3_r, encoded by HLX45_00995 or HLX45_01215 or HLX45_01935 or HLX45_07625.
- MNXM8 + MNXM728793 -> MNXM1 + MNXM10 + MNXM172 in the cytosol_3. MNXR145013_c3_r, no gene assigned.
- 7 MNXM83 + MNXM1102546 -> 7 MNXM1 + 7 MNXM11 + MNXM1137674 in the cytosol_3. MNXR195401_c3, encoded by HLX45_14860 or HLX45_15770.
- H2O + MNXM1137674 -> 2 MNXM1 + MNXM9 + MNXM733032 in the cytosol_3. MNXR195399_c3, encoded by HLX45_13045.
- MNXM83 + MNXM7287 -> 3 MNXM1 + MNXM11 + MNXM731628 in the cytosol_3. MNXR112252_c3, no gene assigned.
- MNXM83 + MNXM731628 -> MNXM1 + MNXM11 + MNXM1137674 in the cytosol_3. MNXR110952_c3, encoded by HLX45_14260.
- MNXM83 + MNXM7288 -> MNXM1 + MNXM11 + MNXM7287 in the cytosol_3. MNXR112251_c3, no gene assigned.
- MNXM83 + MNXM7285 -> MNXM1 + MNXM11 + MNXM7288 in the cytosol_3. MNXR112250_c3, no gene assigned.
- MNXM83 + MNXM7286 -> MNXM1 + MNXM11 + MNXM7285 in the cytosol_3. MNXR112249_c3, encoded by HLX45_02140 or HLX45_06820 or HLX45_07510 or HLX45_13045 or HLX45_13260.
- MNXM738112 -> H2O + MNXM737888 in the cytosol_3. MNXR111672_c3_r, encoded by HLX45_02420 or HLX45_04245 or HLX45_08945.
- H2O + MNXM737888 -> MNXM738112 in the cytosol_3. MNXR111672_c3, encoded by HLX45_05280.
- MNXM729189 -> H2O + MNXM728530 in the cytosol_3. MNXR147748_c3, encoded by HLX45_01235.
- H2O + MNXM728530 -> MNXM729189 in the cytosol_3. MNXR147748_c3_r, encoded by HLX45_06590.
- MNXM1104721 -> H2O + MNXM1104717 in the cytosol_3. MNXR153431_c3, encoded by HLX45_01400 or HLX45_02140 or HLX45_05525 or HLX45_06820 or HLX45_07510 or HLX45_13045 or HLX45_13260.
- H2O + MNXM1104717 -> MNXM1104721 in the cytosol_3. MNXR153431_c3_r, encoded by HLX45_01400 or HLX45_02140 or HLX45_05525 or HLX45_06820 or HLX45_07510 or HLX45_13045 or HLX45_13260.
- MNXM1105762 + MNXM1104717 -> MNXM1 + MNXM1105937 + MNXM1103616 in the cytosol_3. MNXR192173_c3_r, encoded by HLX45_01400 or HLX45_02140 or HLX45_05525 or HLX45_06820 or HLX45_07510 or HLX45_13045 or HLX45_13260.
- MNXM741109 -> MNXM730929 in the cytosol_3. MNXR113536_c3_r, encoded by HLX45_00225.
- MNXM730929 -> MNXM741109 in the cytosol_3. MNXR113536_c3, encoded by HLX45_13045.
- H2O + MNXM252 -> MNXM1 + MNXM465 in the cytosol_3. MNXR97428_c3, encoded by HLX45_13830.
- MNXM3963 -> H2O + MNXM1092518 in the cytosol_3. MNXR173260_c3, encoded by HLX45_01135 or HLX45_15280.
- H2O + MNXM1092518 -> MNXM1107753 in the cytosol_3. MNXR154367_c3_r, encoded by HLX45_13585.
- MNXM1107753 -> H2O + MNXM1092518 in the cytosol_3. MNXR154367_c3, encoded by HLX45_01400 or HLX45_02140 or HLX45_05525 or HLX45_06820 or HLX45_07510 or HLX45_13045 or HLX45_13260.
- H2O + MNXM1092518 -> MNXM89661 in the cytosol_3. MNXR191427_c3_r, encoded by HLX45_08310.
- MNXM89661 -> H2O + MNXM1092518 in the cytosol_3. MNXR191427_c3, encoded by HLX45_01400 or HLX45_02140 or HLX45_05525 or HLX45_06820 or HLX45_07510 or HLX45_13045 or HLX45_13260.
- H2O + MNXM1092518 -> MNXM162 in the cytosol_3. MNXR191428_c3_r, encoded by HLX45_06180.
- MNXM162 -> H2O + MNXM1092518 in the cytosol_3. MNXR191428_c3, encoded by HLX45_01555 and HLX45_04385 and (HLX45_04390 or HLX45_09090).
- H2O + MNXM1092518 -> MNXM3963 in the cytosol_3. MNXR173260_c3_r, encoded by HLX45_01240 or HLX45_01635 or HLX45_05895 or HLX45_06825 or HLX45_06975 or HLX45_09565 or HLX45_12265 or HLX45_14705.
- MNXM3963 -> MNXM1107753 in the cytosol_3. MNXR173177_c3_r, encoded by HLX45_04325 or HLX45_07550.
- MNXM1107753 -> MNXM162 in the cytosol_3. MNXR191572_c3, encoded by HLX45_02390.
- MNXM162 -> MNXM1107753 in the cytosol_3. MNXR191572_c3_r, encoded by HLX45_15110.
- MNXM1107753 -> MNXM3963 in the cytosol_3. MNXR173177_c3, encoded by HLX45_02390.
- MNXM89661 -> MNXM1107753 in the cytosol_3. MNXR191571_c3_r, no gene assigned.
- MNXM1104207 + MNXM452 -> MNXM1 + MNXM1103302 + MNXM572 in the cytosol_3. MNXR190952_c3, encoded by HLX45_03160 or HLX45_03180 or HLX45_05410 or HLX45_05605 or HLX45_08870.